Glycolysis/gluconeogenesis in Streptococcus agalactiae GB00012
Subsystem of AGORA2 Streptococcus agalactiae GB00012, a genome-scale metabolic model of Streptococcus agalactiae GB00012, version 2.01. It holds 34 reactions and 46 genes.

1. 6-phospho-beta-glucosidase, EC 3.2.1.86
   H2O + Salicin 6-phosphate -> 2-(Hydroxymethyl)phenol + D-Glucose 6-phosphate  (cytosol)
   Genes: SAG0302_RS119815 or WP_000215675.1 or WP_000989485.1 or SAG0302_RS111915
   MetaNetX MNXR68225

2. alpha-D-Glucose 6-phosphate ketol-isomerase, EC 5.3.1.9
   D-Glucose 6-phosphate <-> beta-D-glucose 6-phosphate  (cytosol)
   Genes: QOR44_RS02235 [WP_000148892.1] or SAG0302_RS116630
   MetaNetX MNXR69084

3. beta-D-Glucose 6-phosphate ketol-isomerase, EC 5.3.1.9
   beta-D-glucose 6-phosphate <-> D-Fructose 6-phosphate  (cytosol)
   Genes: SAG0302_RS116630 or QOR44_RS02235 [WP_000148892.1]
   MetaNetX MNXR82946

4. Phosphofructokinase, EC 2.7.1.11
   ATP + D-Fructose 6-phosphate -> ADP + D-Fructose 1,6-bisphosphate + H+  (cytosol)
   Genes: 1154893.3.423_22.peg
   MetaNetX MNXR102507

5. Fructose-Bisphosphate Aldolase, EC 4.1.2.13
   D-Fructose 1,6-bisphosphate <-> Dihydroxyacetone phosphate + Glyceraldehyde 3-phosphate  (cytosol)
   Genes: 1154893.3.1185_5.peg
   Rhea 14732; KEGG R01068; MetaNetX MNXR99459

6. Triose-Phosphate Isomerase, EC 5.3.1.1
   Dihydroxyacetone phosphate <-> Glyceraldehyde 3-phosphate  (cytosol)
   Genes: 1154893.3.269_45.peg
   KEGG R01015; MetaNetX MNXR104918

7. glyceraldehyde-3-phosphate dehydrogenase (NADP+) irreversible
   Glyceraldehyde 3-phosphate + H2O + NADP+ -> 3-Phospho-D-glycerate + 2 H+ + NADPH  (cytosol)
   Genes: SAG0302_RS119660

8. Phosphoglycerate Kinase, EC 2.7.2.3
   3-Phospho-D-glycerate + ATP <-> 3-Phospho-D-glyceroyl phosphate + ADP  (cytosol)
   Genes: 1154893.3.1281_30.peg
   Rhea 14804; KEGG R01512; MetaNetX MNXR102538

9. Glyceraldehyde-3-Phosphate Dehydrogenase, EC 1.2.1.12, 1.2.1.59
   Glyceraldehyde 3-phosphate + NAD+ + phosphate <-> 3-Phospho-D-glyceroyl phosphate + H+ + NADH  (cytosol)
   Rhea 10303; KEGG R01061; MetaNetX MNXR100040

10. D-Glyceraldehyde-3-phosphate:NADP+ oxidoreductase(phosphorylating), EC 1.2.1.13, 1.2.1.59
   Glyceraldehyde 3-phosphate + NADP+ + phosphate <-> 3-Phospho-D-glyceroyl phosphate + H+ + NADPH  (cytosol)
   Genes: 1154893.3.328_12.peg
   MetaNetX MNXR50925

11. Phosphoglycerate Mutase, EC 5.4.2.1, 5.4.2.11, 5.4.2.12
   D-Glycerate 2-phosphate <-> 3-Phospho-D-glycerate  (cytosol)
   Genes: 1154893.3.270_33.peg
   Rhea 15904; KEGG R01518; MetaNetX MNXR102547

12. Fructose-Bisphosphatase, EC 3.1.3.11
   D-Fructose 1,6-bisphosphate + H2O -> D-Fructose 6-phosphate + phosphate  (cytosol)
   Genes: 1154893.3.834_9.peg
   MetaNetX MNXR99465

13. Glucose-6-Phosphate Isomerase, EC 5.3.1.9
   D-Glucose 6-phosphate <-> D-Fructose 6-phosphate  (cytosol)
   Genes: 1154893.3.971_27.peg
   MetaNetX MNXR102535

14. Phosphoglucomutase, EC 5.4.2.2, 5.4.2.5, 5.4.2.8
   D-Glucose 1-phosphate <-> D-Glucose 6-phosphate  (cytosol)
   Genes: WP_000222543.1 or SAG0302_RS112085 or QOR44_RS02715 [WP_001106845.1]
   KEGG R08639; MetaNetX MNXR102548

15. Salicin 6 phosphate glucohydrolase, EC 3.2.1.86
   H2O + Salicin 6-phosphate -> 2-(Hydroxymethyl)phenol + beta-D-glucose 6-phosphate  (cytosol)
   Genes: (SAG0302_RS111915 or SAG0302_RS119815 or WP_000215675.1 or WP_000989485.1) or (SAG0302_RS111915 or WP_000215675.1 or WP_000989485.1 or SAG0302_RS119815)
   MetaNetX MNXR54928

16. Arbutin 6-phosphate glucohydrolase, EC 3.2.1.86
   Arbutin 6-phosphate + H2O -> D-Glucose 6-phosphate + Hydroquinone  (cytosol)
   Genes: SAG0302_RS111915 or SAG0302_RS119815 or WP_000989485.1 or WP_000215675.1
   MetaNetX MNXR80352

17. Arbutin 6-phosphate glucohydrolase, EC 3.2.1.86
   Arbutin 6-phosphate + H2O -> beta-D-glucose 6-phosphate + Hydroquinone  (cytosol)
   Genes: (SAG0302_RS119815 or WP_000215675.1 or WP_000989485.1 or SAG0302_RS111915) or (SAG0302_RS111915 or SAG0302_RS119815 or WP_000215675.1 or WP_000989485.1)
   MetaNetX MNXR79708

18. alcohol dehydrogenase (ethanol), EC 1.1.1.1, 1.1.1.71
   Ethanol + NAD+ <-> Acetaldehyde + H+ + NADH  (cytosol)
   Genes: (SAG0302_RS111335 or SAG0302_RS111330 or QOR44_RS07990 [WP_001200719.1]) or (SAG0302_RS111335 or QOR44_RS07990 [WP_001200719.1] or SAG0302_RS111330)
   Rhea 25293; KEGG R00754; MetaNetX MNXR95725

19. Aldehyde Dehydrogenase (Acetaldehyde, NAD), EC 1.2.1.3, 1.2.1.5
   Acetaldehyde + H2O + NAD+ -> Acetate + 2 H+ + NADH  (cytosol)
   Genes: WP_000323650.1
   Rhea 25297; KEGG R00710; MetaNetX MNXR95749

20. Acetyl Coenzyme A Synthetase, EC 6.2.1.1
   Acetate + ATP + CoA -> Acetyl-CoA + AMP + Diphosphate  (cytosol)
   Rhea 23179; KEGG R00235; MetaNetX MNXR95413

21. pyruvate dehydrogenase (dihydrolipoamide) reversible, EC 2.3.1.12
   S-Acetyldihydrolipoamide + CoA <-> Acetyl-CoA + dihydrolipoamide  (cytosol)
   Genes: SAG0302_RS119385
   MetaNetX MNXR55828

22. pyruvate dehydrogenase (dihydrolipoamide dehydrogenase), EC 1.8.1.4
   dihydrolipoamide + NAD+ -> H+ + lipoamide + NADH  (cytosol)
   Genes: SAG0302_RS119380 or SAG0302_RS115520
   MetaNetX MNXR55548

23. aldehyde dehydrogenase D glyceraldehyde NAD
   D-Glyceraldehyde + H2O + NAD+ -> D-glycerate + 2 H+ + NADH  (cytosol)
   Genes: WP_000323650.1

24. 6-phospho-beta-glucosidase, EC 3.2.1.86
   6-Phospho-beta-D-glucosyl-(1,4)-D-glucose + H2O -> D-Glucose 6-phosphate + D-glucose  (cytosol)
   Genes: (SAG0302_RS111915 or SAG0302_RS119815 or WP_000989485.1 or WP_000215675.1) or (SAG0302_RS119815 or WP_000215675.1 or WP_000989485.1 or SAG0302_RS111915)
   MetaNetX MNXR93692

25. aldose 1-epimerase (glucose), reversible, EC 5.1.3.3
   beta D-glucose <-> D-glucose  (cytosol)
   Genes: QOR44_RS02455 [WP_000119699.1] or SAG0302_RS117665
   MetaNetX MNXR93728

26. Hexokinase (D-Glucose:ATP), EC 2.7.1.1, 2.7.1.2
   ATP + D-glucose -> ADP + D-Glucose 6-phosphate + H+  (cytosol)
   Genes: QOR44_RS02610 [WP_000038547.1] or SAG0302_RS117520
   Rhea 17828; KEGG R00299; MetaNetX MNXR100612

27. Enolase, EC 4.2.1.11
   D-Glycerate 2-phosphate <-> H2O + Phosphoenolpyruvate  (cytosol)
   Genes: 1154893.3.80_3.peg
   Rhea 10167; KEGG R00658; MetaNetX MNXR97932

28. Pyruvate Kinase, EC 2.7.1.40
   ADP + H+ + Phosphoenolpyruvate -> ATP + Pyruvate  (cytosol)
   Genes: 1154893.3.424_36.peg
   Rhea 18160; KEGG R00200; MetaNetX MNXR103371

29. L-Lactate Dehydrogenase, EC 1.1.1.27
   L-lactate + NAD+ <-> H+ + NADH + Pyruvate  (cytosol)
   Genes: (SAG0302_RS119150 or SAG0302_RS115595 or WP_000197060.1 or QOR44_RS04470 [WP_000127487.1]) or (WP_000197060.1 or QOR44_RS04470 [WP_000127487.1] or SAG0302_RS119150 or SAG0302_RS115595)
   Rhea 23447; KEGG R00703; MetaNetX MNXR101040

30. Pyruvate,phosphate dikinase., EC 2.7.9.1
   ATP + phosphate + Pyruvate -> AMP + H+ + Phosphoenolpyruvate + Diphosphate  (cytosol)
   Genes: WP_000448264.1 or SAG0302_RS114605
   MetaNetX MNXR4389

31. fructose-1-phosphate kinase, EC 2.7.1.56
   ATP + D-Fructose 1-phosphate -> ADP + D-Fructose 1,6-bisphosphate + H+  (cytosol)
   Genes: (WP_000640758.1 or SAG0302_RS113130) and (SAG0302_RS116020 or WP_000604244.1)
   MetaNetX MNXR2301

32. glucose-1-phosphate adenylyltransferase, EC 2.7.7.27
   ATP + D-Glucose 1-phosphate + H+ -> ADP alpha-D-glucoside(2-) + Diphosphate  (cytosol)
   Genes: SAG0302_RS119510 and (SAG0302_RS119515 or WP_000787290.1)
   MetaNetX MNXR33815

33. ATPD-glucose 6-phosphotransferase, EC 2.7.1.1
   ATP + beta D-glucose -> ADP + beta-D-glucose 6-phosphate + H+  (cytosol)
   Genes: SAG0302_RS117520 or QOR44_RS02610 [WP_000038547.1]
   MetaNetX MNXR5673

34. Phosphofructokinase, EC 2.7.1.11
   ATP + D-Tagatose 6-phosphate -> ADP + H+ + D-Tagatose 1,6-biphosphate  (cytosol)
   Genes: ((SAG0302_RS116020 or WP_000604244.1) and (SAG0302_RS113130 or WP_000640758.1)) or SAG0302_RS119235 or SAG0302_RS116265
   MetaNetX MNXR4173

Genes: SAG0302_RS119815, WP_000215675.1, WP_000989485.1, SAG0302_RS111915, SAG0302_RS111335, SAG0302_RS111330, QOR44_RS07990, WP_000323650.1, SAG0302_RS119660, 1154893.3.80_3.peg, 1154893.3.1185_5.peg, 1154893.3.834_9.peg, WP_000640758.1, SAG0302_RS113130, SAG0302_RS116020, WP_000604244.1, QOR44_RS02235, SAG0302_RS116630, QOR44_RS02455, SAG0302_RS117665, 1154893.3.328_12.peg, SAG0302_RS119510, SAG0302_RS119515, WP_000787290.1, QOR44_RS02610, SAG0302_RS117520, SAG0302_RS119150, SAG0302_RS115595, WP_000197060.1, QOR44_RS04470, SAG0302_RS119385, SAG0302_RS119380, SAG0302_RS115520, 1154893.3.423_22.peg, SAG0302_RS119235, SAG0302_RS116265, 1154893.3.971_27.peg, 1154893.3.1281_30.peg, 1154893.3.270_33.peg, WP_000222543.1, SAG0302_RS112085, QOR44_RS02715, WP_000448264.1, SAG0302_RS114605, 1154893.3.424_36.peg, 1154893.3.269_45.peg